AGORA2 Enterococcus faecalis UAA1489: Cholesterol metabolism
Organism: Enterococcus faecalis UAA1489
4 reactions and 5 genes.

1. Dimethylallyltranstransferase, EC 2.5.1.1
   Dimethylallyl diphosphate + Isopentenyl diphosphate => Geranyl diphosphate + Diphosphate  (cytosol)
   Genes: unknown gene and UA9_RS08765 and unknown genes

2. Geranyltranstransferase, EC 2.5.1.10
   Geranyl diphosphate + Isopentenyl diphosphate => Farnesyl diphosphate + Diphosphate  (cytosol)
   Genes: unknown gene and UA9_RS08765 and unknown genes

3. Farnesyltranstransferase, EC 2.5.1.29
   Farnesyl diphosphate + Isopentenyl diphosphate => 2-trans,6-trans,10-trans-geranylgeranyl diphosphate(3-) + Diphosphate  (cytosol)
   Genes: (UA9_RS19970 or UA9_RS14365) or UA9_RS19965

4. Farnesyltranstransferase (Trans, Trans, Cis-Geranylgeranyl Diphosphate-Generating), EC 2.5.1.-
   Farnesyl diphosphate + Isopentenyl diphosphate => Diphosphate + trans,trans,cis-Geranylgeranyl diphosphate  (cytosol)
   Genes: UA9_RS16240